sucrose degradation III (sucrose invertase) in an organism or community that the file does not name
Subsystem of output (mishakula-group/BioEMMA_article), a genome-scale metabolic model of an organism or community that the file does not name. It holds 42 reactions and 6 genes.

reaction | equation | compartment | EC | gene rule | PMID
rxn00575_c0: sucrose glucohydrolase | H2O + Sucrose => D-Glucose + D-Fructose | cytosol | 3.2.1.20 | BJKHBEAE_02121 or BJKHBEAE_02469 or BJKHBEAE_02797 | -
rxn00216_c0: ATP:D-glucose 6-phosphotransferase | D-Glucose + ATP => H+ + ADP + D-glucose-6-phosphate | cytosol | 2.7.1.1, 2.7.1.2 | BJKHBEAE_00916 | -
rxn00558_c0: D-glucose-6-phosphate aldose-ketose-isomerase | D-glucose-6-phosphate <=> D-fructose-6-phosphate | cytosol | 5.3.1.9 | BJKHBEAE_00894 or BJKHBEAE_01707 | -
rxn02380_c0: beta-D-Glucose 6-phosphate ketol-isomerase | beta-D-Glucose 6-phosphate <=> D-fructose-6-phosphate | cytosol | 5.3.1.9 | BJKHBEAE_00894 or BJKHBEAE_01707 | -
rxn01977_c0: alpha-D-Glucose 6-phosphate ketol-isomerase | D-glucose-6-phosphate <=> beta-D-Glucose 6-phosphate | cytosol | 5.3.1.9 | BJKHBEAE_00894 or BJKHBEAE_01707 | -
rxn00518_c0: ITP:D-glucose 6-phosphotransferase | D-Glucose + ITP => H+ + D-glucose-6-phosphate + IDP | cytosol | 2.7.1.1, 2.7.1.2 | BJKHBEAE_00916 | -
rxn00841_c0: dATP:D-glucose 6-phosphotransferase | D-Glucose + dATP => H+ + D-glucose-6-phosphate + dADP | cytosol | 2.7.1.1, 2.7.1.2 | BJKHBEAE_00916 | -
rxn00547_c0: ATP:D-fructose 6-phosphotransferase | ATP + D-Fructose => H+ + ADP + D-fructose-6-phosphate | cytosol | 2.7.1.1, 2.7.1.2 | BJKHBEAE_00916 | -
rxn00635_c0: ITP:D-fructose 6-phosphotransferase | D-Fructose + ITP => H+ + IDP + D-fructose-6-phosphate | cytosol | 2.7.1.1, 2.7.1.2 | BJKHBEAE_00916 | -
rxn00842_c0: dATP:D-fructose 6-phosphotransferase | D-Fructose + dATP => H+ + D-fructose-6-phosphate + dADP | cytosol | 2.7.1.1, 2.7.1.2 | BJKHBEAE_00916 | -
rxn15081_c0: ATP:D-fructose 6-phosphotransferase | ATP + D-Fructose => H+ + ADP + 6-O-phosphonato-beta-D-fructofuranose | cytosol | 2.7.1.1, 2.7.1.2 | BJKHBEAE_00916 | -
rxn15364_c0: alpha-D-Glucose 6-phosphate ketol-isomerase | 6-O-phosphonato-alpha-D-glucopyranose <=> 6-O-phosphonato-beta-D-fructofuranose | cytosol | 5.3.1.9 | BJKHBEAE_00894 or BJKHBEAE_01707 | -
rxn15084_c0: ITP:D-fructose 6-phosphotransferase | D-Fructose + ITP => H+ + IDP + 6-O-phosphonato-beta-D-fructofuranose | cytosol | 2.7.1.1, 2.7.1.2 | BJKHBEAE_00916 | -
rxn15150_c0: dATP:D-fructose 6-phosphotransferase | D-Fructose + dATP => H+ + dADP + 6-O-phosphonato-beta-D-fructofuranose | cytosol | 2.7.1.1, 2.7.1.2 | BJKHBEAE_00916 | -
rxn00975_c0: ATP:D-mannose 6-phosphotransferase | ATP + D-Mannose => H+ + ADP + D-mannose-6-phosphate | cytosol | 2.7.1.1, 2.7.1.2 | BJKHBEAE_00916 | -
rxn00976_c0: ITP:D-mannose 6-phosphotransferase | ITP + D-Mannose => H+ + IDP + D-mannose-6-phosphate | cytosol | 2.7.1.1, 2.7.1.2 | BJKHBEAE_00916 | -
rxn00978_c0: dATP:D-mannose 6-phosphotransferase | dATP + D-Mannose => H+ + D-mannose-6-phosphate + dADP | cytosol | 2.7.1.1, 2.7.1.2 | BJKHBEAE_00916 | -
rxn01169_c0: ATP:beta-D-glucose 6-phosphotransferase | beta-D-Glucose + ATP => H+ + ADP + beta-D-Glucose 6-phosphate | cytosol | 2.7.1.1, 2.7.1.2 | BJKHBEAE_00916 | -
rxn01439_c0: ATP:D-glucosamine 6-phosphotransferase | ATP + GLUM => H+ + ADP + D-Glucosamine phosphate | cytosol | 2.7.1.1, 2.7.1.2 | BJKHBEAE_00916 | -
rxn01442_c0: ITP:D-glucosamine 6-phosphotransferase | ITP + GLUM => H+ + IDP + D-Glucosamine phosphate | cytosol | 2.7.1.1, 2.7.1.2 | BJKHBEAE_00916 | -
rxn01443_c0: dATP:D-glucosamine 6-phosphotransferase | dATP + GLUM => H+ + D-Glucosamine phosphate + dADP | cytosol | 2.7.1.1, 2.7.1.2 | BJKHBEAE_00916 | -
rxn02042_c0: ATP:D-hexose 6-phosphotransferase | ATP + D-Hexose => ADP + D-Hexose 6-phosphate | cytosol | 2.7.1.1, 2.7.1.2 | BJKHBEAE_00916 | -
rxn02043_c0: ITP:D-hexose 6-phosphotransferase | ITP + D-Hexose => IDP + D-Hexose 6-phosphate | cytosol | 2.7.1.1, 2.7.1.2 | BJKHBEAE_00916 | -
rxn02044_c0: dATP:D-hexose 6-phosphotransferase | dATP + D-Hexose => dADP + D-Hexose 6-phosphate | cytosol | 2.7.1.1, 2.7.1.2 | BJKHBEAE_00916 | -
rxn02057_c0: ATP:D-hexose 6-phosphotransferase | ATP + Sorbitol => H+ + ADP + Sorbitol 6-phosphate | cytosol | 2.7.1.1, 2.7.1.2 | BJKHBEAE_00916 | -
rxn02059_c0: ITP:D-hexose 6-phosphotransferase | ITP + Sorbitol => H+ + IDP + Sorbitol 6-phosphate | cytosol | 2.7.1.1, 2.7.1.2 | BJKHBEAE_00916 | -
rxn02060_c0: dATP:D-hexose 6-phosphotransferase | Sorbitol + dATP => H+ + dADP + Sorbitol 6-phosphate | cytosol | 2.7.1.1, 2.7.1.2 | BJKHBEAE_00916 | -
rxn15058_c0: ITP:D-glucose 6-phosphotransferase | ITP + ALPHA-D-GLUCOSE => H+ + IDP + 6-O-phosphonato-alpha-D-glucopyranose | cytosol | 2.7.1.1, 2.7.1.2 | BJKHBEAE_00916 | -
rxn15059_c0: ITP:D-glucose 6-phosphotransferase | beta-D-Glucose + ITP => H+ + IDP + beta-D-Glucose 6-phosphate | cytosol | 2.7.1.1, 2.7.1.2 | BJKHBEAE_00916 | -
rxn15148_c0: dATP:D-glucose 6-phosphotransferase | dATP + ALPHA-D-GLUCOSE => H+ + dADP + 6-O-phosphonato-alpha-D-glucopyranose | cytosol | 2.7.1.1, 2.7.1.2 | BJKHBEAE_00916 | -
rxn15149_c0: dATP:D-glucose 6-phosphotransferase | beta-D-Glucose + dATP => H+ + dADP + beta-D-Glucose 6-phosphate | cytosol | 2.7.1.1, 2.7.1.2 | BJKHBEAE_00916 | -
rxn15173_c0: ATP:D-mannose 6-phosphotransferase | ATP + ALPHA-D-MANNOSE => H+ + ADP + D-mannose-6-phosphate | cytosol | 2.7.1.1, 2.7.1.2 | BJKHBEAE_00916 | -
rxn15174_c0: ATP:D-mannose 6-phosphotransferase | ATP + beta-D-Mannose => H+ + ADP + D-mannose-6-phosphate | cytosol | 2.7.1.1, 2.7.1.2 | BJKHBEAE_00916 | -
rxn15175_c0: ITP:D-mannose 6-phosphotransferase | ITP + ALPHA-D-MANNOSE => H+ + IDP + D-mannose-6-phosphate | cytosol | 2.7.1.1, 2.7.1.2 | BJKHBEAE_00916 | -
rxn15176_c0: ITP:D-mannose 6-phosphotransferase | ITP + beta-D-Mannose => H+ + IDP + D-mannose-6-phosphate | cytosol | 2.7.1.1, 2.7.1.2 | BJKHBEAE_00916 | -
rxn15180_c0: dATP:D-mannose 6-phosphotransferase | dATP + ALPHA-D-MANNOSE => H+ + D-mannose-6-phosphate + dADP | cytosol | 2.7.1.1, 2.7.1.2 | BJKHBEAE_00916 | -
rxn15181_c0: dATP:D-mannose 6-phosphotransferase | dATP + beta-D-Mannose => H+ + D-mannose-6-phosphate + dADP | cytosol | 2.7.1.1, 2.7.1.2 | BJKHBEAE_00916 | -
rxn15249_c0: ATP:alpha-D-glucose 6-phosphotransferase | ATP + ALPHA-D-GLUCOSE => H+ + ADP + 6-O-phosphonato-alpha-D-glucopyranose | cytosol | 2.7.1.1, 2.7.1.2 | BJKHBEAE_00916 | -
rxn15284_c0: ATP:D-glucosamine 6-phosphotransferase | ATP + beta-D-Glucosamine => H+ + ADP + D-Glucosamine phosphate | cytosol | 2.7.1.1, 2.7.1.2 | BJKHBEAE_00916 | -
rxn15287_c0: ITP:D-glucosamine 6-phosphotransferase | ITP + beta-D-Glucosamine => H+ + IDP + D-Glucosamine phosphate | cytosol | 2.7.1.1, 2.7.1.2 | BJKHBEAE_00916 | -
rxn15288_c0: dATP:D-glucosamine 6-phosphotransferase | dATP + beta-D-Glucosamine => H+ + D-Glucosamine phosphate + dADP | cytosol | 2.7.1.1, 2.7.1.2 | BJKHBEAE_00916 | -
rxn15435_c0: ATP:D-fructose 6-phosphotransferase | ATP + FRUCTOSE => H+ + ADP + 6-O-phosphonato-beta-D-fructofuranose | cytosol | 2.7.1.1, 2.7.1.2 | BJKHBEAE_00916 | -

Genes: BJKHBEAE_00916, BJKHBEAE_00894, BJKHBEAE_01707, BJKHBEAE_02121, BJKHBEAE_02469, BJKHBEAE_02797